One subsystem of B_longum_NCC2705 (cumbof/muODE), a genome-scale metabolic model of an organism or community that the file does not name: 5 reactions and 1 gene.

- L-Glutamine <-> D-Glutamine in the cytosol. glutamine racemase (EC 5.1.1.10, 5.1.1.1), encoded by NC_004307_2_845.
- L-Serine <-> D-Serine in the cytosol. serine racemase (EC 5.1.1.10, 5.1.1.1), encoded by NC_004307_2_845.
- Ornithine <-> D-Ornithine in the cytosol. ornithine racemase (EC 5.1.1.10, 5.1.1.1), encoded by NC_004307_2_845.
- L-Cysteine <-> D-Cysteine in the cytosol. 2-Amino-3-mercaptopropionic acid racemase (EC 5.1.1.10, 5.1.1.1), encoded by NC_004307_2_845.
- L-Amino acid <-> D-Amino acid in the cytosol. amino-acid racemase (EC 5.1.1.10, 5.1.1.1), encoded by NC_004307_2_845.

Subsystem: PWY-8140